1122979.3 (emmamglass/bacterialvaginosis_interactions): Phenylalanine metabolism
Organism: Prevotella amnii DSM 23384 = JCM 14753
8 reactions and 11 genes.
The model file names no subsystems; reactions are grouped by the subsystem or pathway that their identifiers have in BiGG, VMH, KEGG or MetaCyc, so a group may be only a fragment of its pathway.
The model names genes by KEGG entries, such as aalg:AREALGSMS7_02917. These are probably homologs, not this organism's own genes.

- (5Z)-7-carboxy-3-oxohept-5-enoyl-CoA + CoA ⇌ 5-Carboxy-2-pentenoyl-CoA + Acetyl-CoA in the cytosol. 3-oxo-5,6-dehydrosuberyl-CoA thiolase (EC 2.3.1.16), encoded by aalg:AREALGSMS7_02917.
- 2-Oxepin-2(3H)-ylideneacetyl-CoA → 2-(1,2-Epoxy-1,2-dihydrophenyl)acetyl-CoA in the cytosol. 2-(1,2-Epoxy-1,2-Dihydrophenyl)Acetyl-Coa Isomerase (EC 5.3.3.18), encoded by aalg:AREALGSMS7_02917.
- Phenylpyruvate + L-Glutamate ⇌ L-Phenylalanine + 2-Oxoglutarate in the cytosol. Phenylalanine Transaminase (EC 2.6.1.1, 2.6.1.5, 2.6.1.57), encoded by pmz:HMPREF0659_A5403 or pfus:ADJ77_09185 or pdt:Prede_0674 or mdv:C5Q96_00430.
- 2-Phenylacetamide + H2O + H+ ⇌ PACT + NH3 in the cytosol. 2-phenylacetamide amidohydrolase (EC 3.5.1.4), encoded by lagg:B0E33_10030.
- ATP + CoA + PACT → Phenylacetyl-CoA + PPi + AMP + 2 H+ in the cytosol. Phenylacetate-Coa Ligase (EC 6.2.1.30), encoded by dov:DSCO28_35770 or dba:Dbac_1405 or dwd:DSCW_47150.
- alpha-Tolualdehyde + H2O + NADP ⇌ NADPH + H+ + PACT in the cytosol. Aldehyde:NADP+ oxidoreductase (EC 1.2.1.5), no gene assigned.
- Hippurate + H2O ⇌ Glycine + Benzoate in the cytosol. N-Benzoylglycine amidohydrolase (EC 3.5.1.32), encoded by nib:GU926_05075.
- Caffeoyl-CoA + S-Adenosyl-L-methionine ⇌ Feruloyl-CoA + S-Adenosyl-homocysteine + H+ in the cytosol. Caffeoyl-CoA O-methyltransferase (EC 2.1.1.104), encoded by pje:CRM71_07800.

Genes: aalg:AREALGSMS7_02917, pmz:HMPREF0659_A5403, pfus:ADJ77_09185, pdt:Prede_0674, mdv:C5Q96_00430, lagg:B0E33_10030, nib:GU926_05075, pje:CRM71_07800, dov:DSCO28_35770, dba:Dbac_1405, dwd:DSCW_47150